AGORA2 Staphylococcus epidermidis AU12 03: Starch and sucrose metabolism
Organism: Staphylococcus epidermidis AU12 03
13 reactions and 6 genes.

reaction | equation | compartment | EC | gene rule | PMID
Maltodextrin glucosidase (dextrin) | Dextrin + 5 H2O => 6 D-glucose | cytosol | 3.2.1.20 | WP_002439997.1 | -
Sucrose:sucrose 1F-beta-D-fructosyltransferase | 2 Sucrose <=> 1F-beta-D-Fructosylsucrose + D-glucose | cytosol | - | EQW00_RS04735 or B440_RS01365 | -
beta-fructofuranosidase | H2O + Sucrose 6-phosphate => D-Fructose + D-Glucose 6-phosphate | cytosol | 3.2.1.26 | - | -
3 phospho D glyceroyl phosphate alpha D glucose 1 phosphate 6 phosphotransferase | 3-Phospho-D-glyceroyl phosphate + D-Glucose 1-phosphate <=> 3-Phospho-D-glycerate + Alpha-D-Glucose 1,6-bisphosphate | cytosol | - | B440_RS10410 | -
Isomaltose 6-alpha-D-glucanohydrolase | H2O + Isomaltose, Brachiose => 2 D-glucose | cytosol | 3.2.1.10 | WP_002439997.1 | -
maltose-6-phosphate hydrolase | H2O + Maltose 6-phosphate => D-Glucose 6-phosphate + D-glucose | cytosol | 3.2.1.122 | - | -
Maltodextrin glucosidase (maltoheptaose) | H2O + maltoheptaose => D-glucose + Maltohexaose | cytosol | 3.2.1.1 | WP_002439997.1 | -
Maltodextrin glucosidase (maltohexaose) | H2O + Maltohexaose => D-glucose + maltopentaose | cytosol | 3.2.1.1 | WP_002439997.1 | -
Maltodextrin glucosidase (maltopentaose) | H2O + maltopentaose => D-glucose + Maltotetraose | cytosol | 3.2.1.1 | WP_002439997.1 | -
Maltodextrin glucosidase (maltotetraose) | H2O + Maltotetraose => D-glucose + maltotriose | cytosol | 3.2.1.1 | WP_002439997.1 | -
Maltodextrin Glucosidase (Maltotriose) | H2O + maltotriose => D-glucose + Maltose | cytosol | 3.2.1.20 | WP_002439997.1 | -
Alpha-Glucosidase | H2O + Maltose => 2 D-glucose | cytosol | 3.2.1.20 | WP_002439997.1 or B440_RS09545 | -
maltose O-acetyltransferase | Acetyl-CoA + Maltose <=> Acetyl-maltose + CoA | cytosol | 2.3.1.79 | B440_RS00435 | -

Genes: WP_002439997.1, B440_RS10410, B440_RS09545, B440_RS00435, EQW00_RS04735, B440_RS01365